Nitrogen cycle - Mobiluncus curtisii
KEGG pathway mcu01310
Organism: Mobiluncus curtisii (Prokaryotes > Bacteria > Actinomycetota > Mobiluncus)
The steps and any description are KEGG's general ones. This genome's genes are matched to them by orthology.
Class: Pathway map

This map is essentially the same as map00910 Nitrogen metabolism, but an emphasis here is how chemical compounds are transformed as a biogeochemical cycle and how different microorganisms are involved in specific transformation processes represented by KEGG module M numbers. They include: nitrogen fixation of converting atmospheric nitrogen to ammonia by diazotrophs, such as Rhizobium and Klebsiella, nitrification or oxidation of ammonia to nitrite and nitrate by denitrifying bacteria, such as Nitrosospira, denitrification or reduction of nitrate ultimately to molecular nitrogen by denitrifying bacteria, such as Pseudomonas, dissimilatory nitrate reduction from nitrate to ammonia by many bacteria including Enterobacteria, and annamox or anaerobic ammonium oxidation for conversion of nitrite and ammonium ion directly to molecular nitrogen by certain Planctomycetota. In the nitrogen cycle, eukaryotes are involved only in the energy-consuming assimilatory nitrate reduction. More details of organism groups responsible for each transformation step can be viewed from Taxonomy mapping.

Dissimilatory nitrate reduction, nitrate => ammonia (module M00530, partly present):
1. Nitrate => Nitrite. Nitrite + Acceptor + H2O <=> Nitrate + Reduced acceptor (R00798, EC 1.7.99.-). Catalysed by nitrate reductase / nitrite oxidoreductase, alpha subunit: HMPREF0573_11446; nitrate reductase / nitrite oxidoreductase, beta subunit: narH (HMPREF0573_11447); nitrate reductase gamma subunit: narI (HMPREF0573_11449). Alternatively: Nitrate + Hydroquinone <=> Nitrite + Quinone + H2O (R09497, EC 1.7.5.1). Catalysed by nitrate reductase / nitrite oxidoreductase, alpha subunit: HMPREF0573_11446; nitrate reductase / nitrite oxidoreductase, beta subunit: narH; nitrate reductase gamma subunit: narI.
2. Nitrite => Ammonia. Reaction R00787 or R05712. No gene is listed for this step.
